Vitamin B6 metabolism in Paenibacillus sp HGF7
Subsystem of AGORA2 Paenibacillus sp HGF7, a genome-scale metabolic model of Paenibacillus sp HGF7, version 2.01. It holds 4 reactions and 8 genes.
Reactions are grouped by the subsystem they have in other AGORA2 strains.

1. Erythrose 4-phosphate dehydrogenase, EC 1.2.1.72
   D-Erythrose 4-phosphate + H2O + NAD+ ⇌ 4-Phospho-D-erythronate + 2 H+ + NADH  (cytoplasm)
   Genes: HMPREF9413_RS25225 or HMPREF9413_RS15550 or HMPREF9413_RS26690

2. Pyridoxine biosynthesis glutamine amidotransferase, EC 2.4.2.-
   Glyceraldehyde 3-phosphate + L-glutamine + D-ribulose 5-phosphate(2-) → L-glutamate + 3 H2O + H+ + phosphate + Pyridoxal 5-phosphate  (cytoplasm)
   Genes: HMPREF9413_RS27895 or HMPREF9413_RS27900

3. O-Phospho-4-hydroxy-L-threonine:2-oxoglutarate aminotransferase, EC 2.6.1.52
   L-glutamate + 2-Oxo-3-hydroxy-4-phosphobutanoate ⇌ 2-Oxoglutarate + O-Phospho-4-hydroxy-L-threonine  (cytoplasm)
   Genes: HMPREF9413_RS23085

4. 4-Hydroxy-L-threonine synthase, EC 4.2.3.1
   H2O + O-Phospho-4-hydroxy-L-threonine → 4-Hydroxy-L-threonine + phosphate  (cytoplasm)
   Genes: HMPREF9413_RS02000 or HMPREF9413_RS20060

Genes: HMPREF9413_RS02000, HMPREF9413_RS20060, HMPREF9413_RS25225, HMPREF9413_RS15550, HMPREF9413_RS26690, HMPREF9413_RS23085, HMPREF9413_RS27895, HMPREF9413_RS27900